Metabolic pathways - Corynebacterium heidelbergense (part 2 of 5)
KEGG pathway chei01100
Organism: Corynebacterium heidelbergense (Prokaryotes > Bacteria > Actinomycetota > Corynebacterium)
The steps and any description are KEGG's general ones. This genome's genes are matched to them by orthology.

UDP-MurNAc biosynthesis, Fru-6P => UDP-MurNAc (module M00995, complete in this genome):
(1) D-Fructose 6-phosphate <=> D-Glucosamine 6-phosphate. L-Glutamine + D-Fructose 6-phosphate <=> L-Glutamate + D-Glucosamine 6-phosphate (R00768, EC 2.6.1.16). Catalysed by glutamine---fructose-6-phosphate transaminase (isomerizing): glmS (CHEID_08770).
(2) D-Glucosamine 6-phosphate <=> alpha-D-Glucosamine 1-phosphate. alpha-D-Glucosamine 1-phosphate <=> D-Glucosamine 6-phosphate (R02060, EC 5.4.2.10). Catalysed by phosphoglucosamine mutase: glmM (CHEID_08795).
(3) alpha-D-Glucosamine 1-phosphate <=> N-Acetyl-alpha-D-glucosamine 1-phosphate. Acetyl-CoA + alpha-D-Glucosamine 1-phosphate <=> CoA + N-Acetyl-alpha-D-glucosamine 1-phosphate (R05332, EC 2.3.1.157). Catalysed by bifunctional UDP-N-acetylglucosamine pyrophosphorylase / glucosamine-1-phosphate N-acetyltransferase: glmU (CHEID_07790).
(4) N-Acetyl-alpha-D-glucosamine 1-phosphate <=> UDP-N-acetyl-alpha-D-glucosamine. UTP + N-Acetyl-alpha-D-glucosamine 1-phosphate <=> Diphosphate + UDP-N-acetyl-alpha-D-glucosamine (R00416, EC 2.7.7.23). Catalysed by bifunctional UDP-N-acetylglucosamine pyrophosphorylase / glucosamine-1-phosphate N-acetyltransferase: glmU.
(5) UDP-N-acetyl-alpha-D-glucosamine <=> UDP-N-acetyl-3-(1-carboxyvinyl)-D-glucosamine. Phosphoenolpyruvate + UDP-N-acetyl-alpha-D-glucosamine <=> UDP-N-acetyl-3-(1-carboxyvinyl)-D-glucosamine + Orthophosphate (R00660, EC 2.5.1.7). Catalysed by UDP-N-acetylglucosamine 1-carboxyvinyltransferase: murA (CHEID_02020).
(6) UDP-N-acetyl-3-(1-carboxyvinyl)-D-glucosamine <=> UDP-N-acetylmuramate. UDP-N-acetylmuramate + NAD+ <=> UDP-N-acetyl-3-(1-carboxyvinyl)-D-glucosamine + NADH + H+ (R03191, EC 1.3.1.98). Catalysed by UDP-N-acetylmuramate dehydrogenase: murB (CHEID_09445). Alternatively: UDP-N-acetylmuramate + NADP+ <=> UDP-N-acetyl-3-(1-carboxyvinyl)-D-glucosamine + NADPH + H+ (R03192, EC 1.3.1.98). Catalysed by UDP-N-acetylmuramate dehydrogenase: murB.

Glyoxylate cycle (module M00012, complete in this genome):
(1) Acetyl-CoA + Oxaloacetate <=> Citrate. Reaction R00351 (gltA2), as in step 1 of module M00009.
(2) Citrate <=> cis-Aconitate. Reaction R01325 (acn), as in step 2 of module M00009.
(3) cis-Aconitate <=> Isocitrate. Reaction R01900 (acn), as in step 2 of module M00009.
(4) Isocitrate <=> Glyoxylate. Isocitrate <=> Succinate + Glyoxylate (R00479, EC 4.1.3.1). Catalysed by isocitrate/methylisocitrate lyase: aceA (CHEID_09575).
(5) Acetyl-CoA + Glyoxylate <=> (S)-Malate. (S)-Malate + CoA <=> Acetyl-CoA + H2O + Glyoxylate (R00472, EC 2.3.3.9). Catalysed by malate synthase: glcB (CHEID_09570).
(6) (S)-Malate <=> Oxaloacetate. Reaction R00342 (mdh), as in step 10 of module M00009.

Ornithine biosynthesis, glutamate => ornithine (module M00028, complete in this genome):
(1) L-Glutamate <=> N-Acetyl-L-glutamate. Acetyl-CoA + L-Glutamate <=> CoA + N-Acetyl-L-glutamate (R00259, EC 2.3.1.1). Catalysed by glutamate N-acetyltransferase / amino-acid N-acetyltransferase: argJ (CHEID_04510); N-acetylglutamate synthase: mshD1 (CHEID_01380).
(2) N-Acetyl-L-glutamate <=> N-Acetyl-L-glutamate 5-phosphate. ATP + N-Acetyl-L-glutamate <=> ADP + N-Acetyl-L-glutamate 5-phosphate (R02649, EC 2.7.2.8). Catalysed by acetylglutamate kinase: argB (CHEID_04515).
(3) N-Acetyl-L-glutamate 5-phosphate <=> N-Acetyl-L-glutamate 5-semialdehyde. N-Acetyl-L-glutamate 5-semialdehyde + Orthophosphate + NADP+ <=> N-Acetyl-L-glutamate 5-phosphate + NADPH + H+ (R03443, EC 1.2.1.38). Catalysed by N-acetyl-gamma-glutamyl-phosphate reductase: argC (CHEID_04505).
(4) N-Acetyl-L-glutamate 5-semialdehyde <=> N-Acetylornithine. N-Acetylornithine + 2-Oxoglutarate <=> N-Acetyl-L-glutamate 5-semialdehyde + L-Glutamate (R02283, EC 2.6.1.11). Catalysed by acetylornithine/N-succinyldiaminopimelate aminotransferase: argD.
(5) N-Acetylornithine <=> L-Ornithine. N-Acetylornithine + L-Glutamate <=> L-Ornithine + N-Acetyl-L-glutamate (R02282, EC 2.3.1.35). Catalysed by glutamate N-acetyltransferase / amino-acid N-acetyltransferase: argJ.

Guanine ribonucleotide biosynthesis, IMP => GDP,GTP (module M00050, complete in this genome):
(1) IMP <=> Xanthosine 5'-phosphate. IMP + NAD+ + H2O <=> Xanthosine 5'-phosphate + NADH + H+ (R01130, EC 1.1.1.205). Catalysed by IMP dehydrogenase: CHEID_08710, guaB (CHEID_08715).
(2) Xanthosine 5'-phosphate <=> GMP. ATP + Xanthosine 5'-phosphate + Ammonia <=> AMP + Diphosphate + GMP (R01230, EC 6.3.5.2). Catalysed by GMP synthase (glutamine-hydrolysing): guaA1 (CHEID_00805), CHEID_05055, guaA2 (CHEID_08705). Alternatively: ATP + Xanthosine 5'-phosphate + L-Glutamine + H2O <=> AMP + Diphosphate + GMP + L-Glutamate (R01231, EC 6.3.5.2). Catalysed by GMP synthase (glutamine-hydrolysing): guaA1, CHEID_05055, guaA2.
(3) GMP <=> GDP. ATP + GMP <=> ADP + GDP (R00332, EC 2.7.4.8). Catalysed by guanylate kinase: gmk (CHEID_05280).
(4) GDP <=> GTP. ATP + GDP <=> ADP + GTP (R00330, EC 2.7.4.6). Catalysed by nucleoside-diphosphate kinase: ndk.

Pyrimidine ribonucleotide biosynthesis, UMP => UDP/UTP,CDP/CTP (module M00052, complete in this genome):
(1) UMP <=> UDP. ATP + UMP <=> ADP + UDP (R00158, EC 2.7.4.22). Catalysed by uridylate kinase: pyrH (CHEID_06105).
(2) UDP <=> UTP. ATP + UDP <=> ADP + UTP (R00156, EC 2.7.4.6). Catalysed by nucleoside-diphosphate kinase: ndk.
(3) UTP <=> CTP. ATP + UTP + Ammonia <=> ADP + Orthophosphate + CTP (R00571, EC 6.3.4.2). Catalysed by CTP synthase: pyrG (CHEID_04610). Alternatively: ATP + UTP + L-Glutamine + H2O <=> ADP + Orthophosphate + CTP + L-Glutamate (R00573, EC 6.3.4.2). Catalysed by CTP synthase: pyrG.
(4) CTP <=> CDP. ATP + CDP <=> ADP + CTP (R00570, EC 2.7.4.6). Catalysed by nucleoside-diphosphate kinase: ndk.

Coenzyme A biosynthesis, pantothenate => CoA (module M00120, complete in this genome):
(1) Pantothenate <=> D-4'-Phosphopantothenate. ATP + Pantothenate <=> ADP + D-4'-Phosphopantothenate (R03018, EC 2.7.1.33). Catalysed by type I pantothenate kinase: coaA (CHEID_07660).
(2) D-4'-Phosphopantothenate <=> (R)-4'-Phosphopantothenoyl-L-cysteine. CTP + D-4'-Phosphopantothenate + L-Cysteine <=> CMP + Diphosphate + (R)-4'-Phosphopantothenoyl-L-cysteine (R04231, EC 6.3.2.5). Catalysed by phosphopantothenoylcysteine decarboxylase / phosphopantothenate---cysteine ligase: coaBC (CHEID_05270).
(3) (R)-4'-Phosphopantothenoyl-L-cysteine <=> Pantetheine 4'-phosphate. (R)-4'-Phosphopantothenoyl-L-cysteine <=> Pantetheine 4'-phosphate + CO2 (R03269, EC 4.1.1.36). Catalysed by phosphopantothenoylcysteine decarboxylase / phosphopantothenate---cysteine ligase: coaBC.
(4) Pantetheine 4'-phosphate <=> Dephospho-CoA. ATP + Pantetheine 4'-phosphate <=> Diphosphate + Dephospho-CoA (R03035, EC 2.7.7.3). Catalysed by pantetheine-phosphate adenylyltransferase: coaD (CHEID_06300).
(5) Dephospho-CoA <=> CoA. ATP + Dephospho-CoA <=> ADP + CoA (R00130, EC 2.7.1.24). Catalysed by dephospho-CoA kinase: coaE (CHEID_04430).

Biotin biosynthesis, pimeloyl-ACP/CoA => biotin (module M00123, complete in this genome):
(1) Pimeloyl-[acyl-carrier protein] <=> 8-Amino-7-oxononanoate. Pimeloyl-[acyl-carrier protein] + L-Alanine <=> 8-Amino-7-oxononanoate + Acyl-carrier protein + CO2 (R10124, EC 2.3.1.47). Catalysed by 8-amino-7-oxononanoate synthase: bioF (CHEID_10080).
(2) New starting compound: Pimeloyl-CoA <=> 8-Amino-7-oxononanoate. Pimeloyl-CoA + L-Alanine <=> 8-Amino-7-oxononanoate + CoA + CO2 (R03210, EC 2.3.1.47). Catalysed by 8-amino-7-oxononanoate synthase: bioF.
(3) 8-Amino-7-oxononanoate <=> 7,8-Diaminononanoate. S-Adenosyl-L-methionine + 8-Amino-7-oxononanoate <=> S-Adenosyl-4-methylthio-2-oxobutanoate + 7,8-Diaminononanoate (R03231, EC 2.6.1.62). Catalysed by adenosylmethionine---8-amino-7-oxononanoate aminotransferase: bioA (CHEID_10130).
(4) 7,8-Diaminononanoate <=> Dethiobiotin. ATP + 7,8-Diaminononanoate + CO2 <=> ADP + Orthophosphate + Dethiobiotin (R03182, EC 6.3.3.3). Catalysed by dethiobiotin synthetase: bioD (CHEID_10125).
(5) Dethiobiotin <=> Biotin. Dethiobiotin + Sulfur donor + 2 S-Adenosyl-L-methionine + 2 e- + 2 H+ <=> Biotin + 2 L-Methionine + 2 5'-Deoxyadenosine (R01078, EC 2.8.1.6). Catalysed by biotin synthase: bioB (CHEID_08440).

Galactofuranan biosynthesis, decaprenyl phosphate + UDP-GlcNAc (+ dTDP-Rha/UDP-Galf) => GL-5 (module M00888, complete in this genome):
(1) Decaprenol phosphate + UDP-N-acetyl-D-glucosamine <=> GlcNAc-pyrophosphoryldecaprenol. UDP-N-acetyl-D-glucosamine + Decaprenol phosphate <=> UMP + GlcNAc-pyrophosphoryldecaprenol (R12075, EC 2.7.8.35). Catalysed by UDP-GlcNAc:undecaprenyl-phosphate/decaprenyl-phosphate GlcNAc-1-phosphate transferase: wecA (CHEID_06850).
(2) GlcNAc-pyrophosphoryldecaprenol + dTDP-L-rhamnose <=> Rhamnosyl-N-acetyl-glucosaminyl-decaprenyl diphosphate. dTDP-L-rhamnose + GlcNAc-pyrophosphoryldecaprenol <=> dTDP + Rhamnosyl-N-acetyl-glucosaminyl-decaprenyl diphosphate (R12077, EC 2.4.1.289). Catalysed by N-acetylglucosaminyl-diphospho-decaprenol L-rhamnosyltransferase: wbbL (CHEID_08355).
(3) Rhamnosyl-N-acetyl-glucosaminyl-decaprenyl diphosphate + UDP-alpha-D-galactofuranose <=> Glycolipid 3. UDP-alpha-D-galactofuranose + Rhamnosyl-N-acetyl-glucosaminyl-decaprenyl diphosphate <=> UDP + Glycolipid 3 (R12078, EC 2.4.1.287). Catalysed by rhamnopyranosyl-N-acetylglucosaminyl-diphospho-decaprenol beta-1,3/1,4-galactofuranosyltransferase: glfT2 (CHEID_10235).
(4) Glycolipid 3 <=> Glycolipid 4. UDP-alpha-D-galactofuranose + Glycolipid 3 <=> UDP + Glycolipid 4 (R12079, EC 2.4.1.287). Catalysed by rhamnopyranosyl-N-acetylglucosaminyl-diphospho-decaprenol beta-1,3/1,4-galactofuranosyltransferase: glfT2.
(5) Glycolipid 4 <=> Glycolipid 5. UDP-alpha-D-galactofuranose + Glycolipid 4 <=> UDP + Glycolipid 5 (R12080, EC 2.4.1.288). Catalysed by galactofuranosylgalactofuranosylrhamnosyl-N-acetylglucosaminyl-diphospho-decaprenol beta-1,5/1,6-galactofuranosyltransferase: glfT1 (CHEID_00695).

Adenine ribonucleotide biosynthesis, IMP => ADP,ATP (module M00049, complete in this genome):
(1) IMP <=> N6-(1,2-Dicarboxyethyl)-AMP. GTP + IMP + L-Aspartate <=> GDP + Orthophosphate + N6-(1,2-Dicarboxyethyl)-AMP (R01135, EC 6.3.4.4). Catalysed by adenylosuccinate synthase: purA (CHEID_01170).
(2) N6-(1,2-Dicarboxyethyl)-AMP <=> AMP. N6-(1,2-Dicarboxyethyl)-AMP <=> Fumarate + AMP (R01083, EC 4.3.2.2). Catalysed by adenylosuccinate lyase: purB.
(3) AMP <=> ADP. ATP + AMP <=> 2 ADP (R00127, EC 2.7.4.3). Catalysed by adenylate kinase: adk (CHEID_08895).
(4) ADP <=> ATP. ATP + NDP <=> ADP + Nucleoside triphosphate (R00331, EC 2.7.4.6). Catalysed by nucleoside-diphosphate kinase: ndk.

C1-unit interconversion, prokaryotes (module M00140, complete in this genome):
(1) Tetrahydrofolate <=> 5,10-Methylenetetrahydrofolate. 5,10-Methylenetetrahydrofolate + Glycine + H2O <=> Tetrahydrofolate + L-Serine (R00945, EC 2.1.2.1). Catalysed by glycine hydroxymethyltransferase: glyA1 (CHEID_07655).
(2) 5,10-Methylenetetrahydrofolate <=> 5,10-Methenyltetrahydrofolate. 5,10-Methylenetetrahydrofolate + NADP+ <=> 5,10-Methenyltetrahydrofolate + NADPH (R01220, EC 1.5.1.5). Catalysed by methylenetetrahydrofolate dehydrogenase (NADP+) / methenyltetrahydrofolate cyclohydrolase: folD (CHEID_08635).
(3) 5,10-Methenyltetrahydrofolate <=> 10-Formyltetrahydrofolate. 5,10-Methenyltetrahydrofolate + H2O <=> 10-Formyltetrahydrofolate + H+ (R01655, EC 3.5.4.9). Catalysed by methylenetetrahydrofolate dehydrogenase (NADP+) / methenyltetrahydrofolate cyclohydrolase: folD.
(4) 10-Formyltetrahydrofolate <=> Tetrahydrofolate. Tetrahydrofolate + Formate + ATP <=> ADP + Orthophosphate + 10-Formyltetrahydrofolate (R00943, EC 6.3.4.3). Catalysed by formate--tetrahydrofolate ligase: fhs (CHEID_04655).

UDP-Glc biosynthesis, Glc => UDP-Glc (module M00549, complete in this genome):
(1) alpha-D-Glucose <=> alpha-D-Glucose 6-phosphate. Reaction R01786 (glkA), as in step 1 of module M00001. Alternatively: Reaction R02189 (ppgK), as in step 1 of module M00001.
(2) alpha-D-Glucose 6-phosphate <=> D-Glucose 1-phosphate. D-Glucose 1-phosphate <=> alpha-D-Glucose 6-phosphate (R00959, EC 5.4.2.2). Catalysed by phosphoglucomutase: pgm (CHEID_02675).
(3) D-Glucose 1-phosphate <=> UDP-glucose. UTP + D-Glucose 1-phosphate <=> Diphosphate + UDP-glucose (R00289, EC 2.7.7.9). Catalysed by UTP--glucose-1-phosphate uridylyltransferase: gtaB (CHEID_07985).

Glycine cleavage system (module M00621, complete in this genome):
(1) Glycine + Lipoylprotein <=> [Protein]-S8-aminomethyldihydrolipoyllysine + CO2 (R03425, EC 1.4.4.2). Catalysed by glycine cleavage system P protein (glycine dehydrogenase): gcvP (CHEID_01085).
(2) [Protein]-S8-aminomethyldihydrolipoyllysine + Tetrahydrofolate <=> Dihydrolipoylprotein + 5,10-Methylenetetrahydrofolate + Ammonia (R04125, EC 2.1.2.10). Catalysed by glycine cleavage system T protein (aminomethyltransferase): gcvT (CHEID_01090).
(3) Dihydrolipoylprotein <=> Lipoylprotein. Dihydrolipoylprotein + NAD+ <=> Lipoylprotein + NADH + H+ (R03815, EC 1.8.1.4). Catalysed by dihydrolipoyl dehydrogenase: lpd.
(4) From the substrate of step 2: Glycine + Tetrahydrofolate <=> Ammonia + 5,10-Methylenetetrahydrofolate. Glycine + Tetrahydrofolate + NAD+ <=> 5,10-Methylenetetrahydrofolate + Ammonia + CO2 + NADH + H+ (R01221, EC 1.4.1.27). Catalysed by glycine cleavage system P protein (glycine dehydrogenase): gcvP; dihydrolipoyl dehydrogenase: lpd; glycine cleavage system T protein (aminomethyltransferase): gcvT; glycine cleavage system H protein: gcvH (CHEID_01095).

Galactose degradation, Leloir pathway, galactose => alpha-D-glucose-1P (module M00632, complete in this genome):
(1) D-Galactose <=> alpha-D-Galactose (R10619, EC 5.1.3.3). Catalysed by aldose 1-epimerase: CHEID_09960.
(2) alpha-D-Galactose <=> alpha-D-Galactose 1-phosphate. ATP + alpha-D-Galactose <=> ADP + alpha-D-Galactose 1-phosphate (R01092, EC 2.7.1.6). Catalysed by galactokinase: galK (CHEID_09980).
(3) alpha-D-Galactose 1-phosphate + UDP-glucose <=> UDP-alpha-D-galactose + D-Glucose 1-phosphate. UDP-glucose + alpha-D-Galactose 1-phosphate <=> D-Glucose 1-phosphate + UDP-alpha-D-galactose (R00955, EC 2.7.7.12). Catalysed by UDPglucose--hexose-1-phosphate uridylyltransferase: galT (CHEID_09975).
(4) UDP-alpha-D-galactose <=> UDP-glucose. UDP-glucose <=> UDP-alpha-D-galactose (R00291, EC 5.1.3.2). Catalysed by UDP-glucose 4-epimerase: galE (CHEID_05700).

Leucine biosynthesis, 2-oxoisovalerate => 2-oxoisocaproate (module M00432, complete in this genome):
(1) 3-Methyl-2-oxobutanoic acid + Acetyl-CoA <=> alpha-Isopropylmalate. alpha-Isopropylmalate + CoA <=> Acetyl-CoA + 3-Methyl-2-oxobutanoic acid + H2O (R01213, EC 2.3.3.13). Catalysed by 2-isopropylmalate synthase: leuA (CHEID_09950).
(2) alpha-Isopropylmalate => (2R,3S)-3-Isopropylmalate. alpha-Isopropylmalate <=> 2-Isopropylmaleate + H2O (R03968, EC 4.2.1.33). Catalysed by 3-isopropylmalate/(R)-2-methylmalate dehydratase large subunit: leuC (CHEID_06380); 3-isopropylmalate/(R)-2-methylmalate dehydratase small subunit: leuD (CHEID_06375). Then: (2R,3S)-3-Isopropylmalate <=> 2-Isopropylmaleate + H2O (R04001, EC 4.2.1.33). Catalysed by 3-isopropylmalate/(R)-2-methylmalate dehydratase large subunit: leuC; 3-isopropylmalate/(R)-2-methylmalate dehydratase small subunit: leuD.
(3) (2R,3S)-3-Isopropylmalate <=> 4-Methyl-2-oxopentanoate. (2R,3S)-3-Isopropylmalate + NAD+ <=> (2S)-2-Isopropyl-3-oxosuccinate + NADH + H+ (R04426, EC 1.1.1.85). Catalysed by 3-isopropylmalate dehydrogenase: leuB (CHEID_06520). Then: 4-Methyl-2-oxopentanoate + CO2 <=> (2S)-2-Isopropyl-3-oxosuccinate (R01652). Non-enzymatic.

dTDP-L-Rha biosynthesis, Glc-1P => dTDP-L-Rha (module M00793, complete in this genome):
(1) D-Glucose 1-phosphate <=> dTDP-glucose. dTTP + D-Glucose 1-phosphate <=> Diphosphate + dTDP-glucose (R02328, EC 2.7.7.24). Catalysed by glucose-1-phosphate thymidylyltransferase: rmlA (CHEID_09260).
(2) dTDP-glucose <=> dTDP-4-oxo-6-deoxy-D-glucose. dTDP-glucose <=> dTDP-4-oxo-6-deoxy-D-glucose + H2O (R06513, EC 4.2.1.46). Catalysed by dTDP-glucose 4,6-dehydratase: rmlB (CHEID_09275).
(3) dTDP-4-oxo-6-deoxy-D-glucose <=> dTDP-4-dehydro-beta-L-rhamnose (R06514, EC 5.1.3.13). Catalysed by dTDP-4-dehydrorhamnose 3,5-epimerase: rmlC (CHEID_09265).
(4) dTDP-4-dehydro-beta-L-rhamnose <=> dTDP-L-rhamnose. dTDP-L-rhamnose + NADP+ <=> dTDP-4-dehydro-beta-L-rhamnose + NADPH + H+ (R02777, EC 1.1.1.133). Catalysed by dTDP-4-dehydrorhamnose reductase: rmlD (CHEID_08360).

Lipoic acid biosynthesis, plants and bacteria, octanoyl-ACP => dihydrolipoyl-E2/H (module M00881, complete in this genome):
(1) Octanoyl-[acp] <=> [Lipoyl-carrier protein E2]-N6-octanoyl-L-lysine. Octanoyl-[acp] + Lipoyl-carrier protein E2 <=> [Lipoyl-carrier protein E2]-N6-octanoyl-L-lysine + Acyl-carrier protein (R12427, EC 2.3.1.181). Catalysed by lipoyl(octanoyl) transferase: lipB (CHEID_03875).
(2) [Lipoyl-carrier protein E2]-N6-octanoyl-L-lysine <=> Enzyme N6-(dihydrolipoyl)lysine. [Lipoyl-carrier protein E2]-N6-octanoyl-L-lysine + [Fe-S] cluster scaffold protein carrying a [4Fe-4S]2+ cluster + 2 S-Adenosyl-L-methionine + 2 Reduced [2Fe-2S] ferredoxin + 8 H+ <=> Enzyme N6-(dihydrolipoyl)lysine + [Fe-S] cluster scaffold protein + 2 Hydrogen sulfide + 4 Fe2+ + 2 L-Methionine + 2 5'-Deoxyadenosine + 2 Oxidized [2Fe-2S] ferredoxin (R12423, EC 2.8.1.8). Catalysed by lipoyl synthase: lipA2 (CHEID_03870).
(3) From the substrate of step 1: Octanoyl-[acp] <=> [Glycine cleavage system H]-N6-octanoyl-L-lysine. Octanoyl-[acp] + Glycine cleavage system H <=> [Glycine cleavage system H]-N6-octanoyl-L-lysine + Acyl-carrier protein (R12428, EC 2.3.1.181). Catalysed by lipoyl(octanoyl) transferase: lipB.
(4) [Glycine cleavage system H]-N6-octanoyl-L-lysine <=> Dihydrolipoylprotein. [Glycine cleavage system H]-N6-octanoyl-L-lysine + [Fe-S] cluster scaffold protein carrying a [4Fe-4S]2+ cluster + 2 S-Adenosyl-L-methionine + 2 Reduced [2Fe-2S] ferredoxin + 8 H+ <=> Dihydrolipoylprotein + [Fe-S] cluster scaffold protein + 2 Hydrogen sulfide + 4 Fe2+ + 2 L-Methionine + 2 5'-Deoxyadenosine + 2 Oxidized [2Fe-2S] ferredoxin (R12424, EC 2.8.1.8). Catalysed by lipoyl synthase: lipA2.

Serine biosynthesis, glycerate-3P => serine (module M00020, complete in this genome):
(1) 3-Phospho-D-glycerate <=> 3-Phosphonooxypyruvate. 3-Phospho-D-glycerate + NAD+ <=> 3-Phosphonooxypyruvate + NADH + H+ (R01513, EC 1.1.1.95). Catalysed by D-3-phosphoglycerate dehydrogenase / 2-oxoglutarate reductase: serA (CHEID_06555).
(2) 3-Phosphonooxypyruvate <=> O-Phospho-L-serine. O-Phospho-L-serine + 2-Oxoglutarate <=> 3-Phosphonooxypyruvate + L-Glutamate (R04173, EC 2.6.1.52). Catalysed by phosphoserine aminotransferase: serC (CHEID_02160).
(3) O-Phospho-L-serine <=> L-Serine. O-Phospho-L-serine + H2O <=> L-Serine + Orthophosphate (R00582, EC 3.1.3.3). Catalysed by phosphoserine phosphatase: serB1 (CHEID_02830).

Proline biosynthesis, glutamate => proline (module M00015, complete in this genome):
(1) L-Glutamate <=> L-Glutamyl 5-phosphate. ATP + L-Glutamate <=> ADP + L-Glutamyl 5-phosphate (R00239, EC 2.7.2.11). Catalysed by glutamate 5-kinase: proB (CHEID_03320).
(2) L-Glutamyl 5-phosphate <=> L-Glutamate 5-semialdehyde. L-Glutamate 5-semialdehyde + Orthophosphate + NADP+ <=> L-Glutamyl 5-phosphate + NADPH + H+ (R03313, EC 1.2.1.41). Catalysed by glutamate-5-semialdehyde dehydrogenase: proA (CHEID_03325).
(3) L-Glutamate 5-semialdehyde <=> (S)-1-Pyrroline-5-carboxylate. L-Glutamate 5-semialdehyde <=> (S)-1-Pyrroline-5-carboxylate + H2O (R03314). Non-enzymatic.
(4) (S)-1-Pyrroline-5-carboxylate <=> L-Proline. L-Proline + NADP+ <=> (S)-1-Pyrroline-5-carboxylate + NADPH + H+ (R01251, EC 1.5.1.2). Catalysed by pyrroline-5-carboxylate reductase: proC (CHEID_09380).

Betaine biosynthesis, choline => betaine (module M00555, complete in this genome):
(1) Choline <=> Betaine aldehyde. Choline + Acceptor <=> Betaine aldehyde + Reduced acceptor (R01025, EC 1.1.99.1). Catalysed by choline dehydrogenase: betA (CHEID_06185).
(2) Betaine aldehyde <=> Betaine. Betaine aldehyde + NAD+ + H2O <=> Betaine + NADH + 2 H+ (R02565, EC 1.2.1.8). Catalysed by betaine-aldehyde dehydrogenase: gbsA (CHEID_06170). Alternatively: Betaine aldehyde + NADP+ + H2O <=> Betaine + NADPH + 2 H+ (R02566, EC 1.2.1.8). Catalysed by betaine-aldehyde dehydrogenase: gbsA.

Arginine biosynthesis, ornithine => arginine (module M00844, complete in this genome):
(1) Carbamoyl phosphate + L-Ornithine <=> L-Citrulline. Carbamoyl phosphate + L-Ornithine <=> Orthophosphate + L-Citrulline (R01398, EC 2.1.3.3). Catalysed by ornithine carbamoyltransferase: argF (CHEID_04525).
(2) L-Citrulline + L-Aspartate <=> N-(L-Arginino)succinate. ATP + L-Citrulline + L-Aspartate <=> AMP + Diphosphate + N-(L-Arginino)succinate (R01954, EC 6.3.4.5). Catalysed by argininosuccinate synthase: argG (CHEID_04535).
(3) N-(L-Arginino)succinate <=> L-Arginine + Fumarate. N-(L-Arginino)succinate <=> Fumarate + L-Arginine (R01086, EC 4.3.2.1). Catalysed by argininosuccinate lyase: argH (CHEID_04540).

GDP-Man biosynthesis, Fru-6P => GDP-Man (module M01000, complete in this genome):
(1) D-Fructose 6-phosphate <=> D-Mannose 6-phosphate. D-Mannose 6-phosphate <=> D-Fructose 6-phosphate (R00772, EC 5.3.1.8). Catalysed by mannose-6-phosphate isomerase: manA (CHEID_08325).
(2) D-Mannose 6-phosphate <=> D-Mannose 1-phosphate (R01818, EC 5.4.2.8). Catalysed by phosphomannomutase: CHEID_01300, algC (CHEID_08330), CHEID_08520.
(3) D-Mannose 1-phosphate <=> GDP-mannose. GTP + D-Mannose 1-phosphate <=> Diphosphate + GDP-mannose (R00885, EC 2.7.7.13). Catalysed by mannose-1-phosphate guanylyltransferase: hddC (CHEID_08350).

Cysteine biosynthesis, serine => cysteine (module M00021, complete in this genome):
(1) L-Serine <=> O-Acetyl-L-serine. L-Serine + Acetyl-CoA <=> O-Acetyl-L-serine + CoA (R00586, EC 2.3.1.30). Catalysed by serine O-acetyltransferase: cysE (CHEID_01995).
(2) O-Acetyl-L-serine + Hydrogen sulfide <=> L-Cysteine. O-Acetyl-L-serine + Hydrogen sulfide <=> L-Cysteine + Acetate (R00897, EC 2.5.1.47). Catalysed by cysteine synthase: cysK (CHEID_02000).

Phosphate acetyltransferase-acetate kinase pathway, acetyl-CoA => acetate (module M00579, complete in this genome):
(1) Acetyl-CoA <=> Acetyl phosphate. Acetyl-CoA + Orthophosphate <=> CoA + Acetyl phosphate (R00230, EC 2.3.1.8). Catalysed by phosphate acetyltransferase: pta (CHEID_01330).
(2) Acetyl phosphate <=> Acetate. ATP + Acetate <=> ADP + Acetyl phosphate (R00315, EC 2.7.2.1). Catalysed by acetate kinase: ackA (CHEID_01335).

Proline degradation, proline => glutamate (module M00970, complete in this genome):
(1) L-Proline <=> (S)-1-Pyrroline-5-carboxylate. L-Proline + Quinone <=> (S)-1-Pyrroline-5-carboxylate + Hydroquinone (R01253, EC 1.5.5.2). Catalysed by RHH-type transcriptional regulator, proline utilization regulon repressor / proline dehydrogenase / delta 1-pyrroline-5-carboxylate dehydrogenase: putA (CHEID_02620).
(2) (S)-1-Pyrroline-5-carboxylate <=> L-Glutamate 5-semialdehyde. L-Glutamate 5-semialdehyde <=> (S)-1-Pyrroline-5-carboxylate + H2O (R03314). Non-enzymatic.
(3) L-Glutamate 5-semialdehyde <=> L-Glutamate. L-Glutamate 5-semialdehyde + NADP+ + H2O <=> L-Glutamate + NADPH + H+ (R13148, EC 1.2.1.88). Catalysed by RHH-type transcriptional regulator, proline utilization regulon repressor / proline dehydrogenase / delta 1-pyrroline-5-carboxylate dehydrogenase: putA.

beta-Oxidation (module M00087, partly present):
(1) Palmitoyl-CoA <=> trans-Hexadec-2-enoyl-CoA. Palmitoyl-CoA + FAD <=> trans-Hexadec-2-enoyl-CoA + FADH2 (R01279, EC 1.3.3.6, 1.3.8.7). Catalysed by acyl-CoA oxidase: acrC2 (CHEID_09630); acyl-CoA dehydrogenase: acrC1 (CHEID_01520).
(2) trans-Hexadec-2-enoyl-CoA <=> (S)-3-Hydroxyhexadecanoyl-CoA. (S)-3-Hydroxyhexadecanoyl-CoA <=> trans-Hexadec-2-enoyl-CoA + H2O (R04738, EC 4.2.1.17). Catalysed by enoyl-CoA hydratase: echA1 (CHEID_02005); 3-hydroxyacyl-CoA dehydrogenase / enoyl-CoA hydratase / 3-hydroxybutyryl-CoA epimerase: fadJ (CHEID_00850).
(3) (S)-3-Hydroxyhexadecanoyl-CoA <=> 3-Oxopalmitoyl-CoA. (S)-3-Hydroxyhexadecanoyl-CoA + NAD+ <=> 3-Oxopalmitoyl-CoA + NADH + H+ (R04737, EC 1.1.1.35). Catalysed by 3-hydroxyacyl-CoA dehydrogenase / enoyl-CoA hydratase / 3-hydroxybutyryl-CoA epimerase: fadJ.
(4) 3-Oxopalmitoyl-CoA <=> Tetradecanoyl-CoA + Acetyl-CoA. Reaction R03991. No gene is listed for this step.
(5) Tetradecanoyl-CoA <=> trans-Tetradec-2-enoyl-CoA. Tetradecanoyl-CoA + FAD <=> trans-Tetradec-2-enoyl-CoA + FADH2 (R03990, EC 1.3.3.6, 1.3.8.7). Catalysed by acyl-CoA oxidase: acrC2; acyl-CoA dehydrogenase: acrC1.
(6) trans-Tetradec-2-enoyl-CoA <=> (S)-3-Hydroxytetradecanoyl-CoA. (S)-3-Hydroxytetradecanoyl-CoA <=> trans-Tetradec-2-enoyl-CoA + H2O (R04740, EC 4.2.1.17). Catalysed by enoyl-CoA hydratase: echA1; 3-hydroxyacyl-CoA dehydrogenase / enoyl-CoA hydratase / 3-hydroxybutyryl-CoA epimerase: fadJ.
(7) (S)-3-Hydroxytetradecanoyl-CoA <=> 3-Oxotetradecanoyl-CoA. (S)-3-Hydroxytetradecanoyl-CoA + NAD+ <=> 3-Oxotetradecanoyl-CoA + NADH (R04739, EC 1.1.1.35). Catalysed by 3-hydroxyacyl-CoA dehydrogenase / enoyl-CoA hydratase / 3-hydroxybutyryl-CoA epimerase: fadJ.
(8) 3-Oxotetradecanoyl-CoA <=> Lauroyl-CoA + Acetyl-CoA. Reaction R03858. No gene is listed for this step.
(9) Lauroyl-CoA <=> 2-trans-Dodecenoyl-CoA. Lauroyl-CoA + FAD <=> 2-trans-Dodecenoyl-CoA + FADH2 (R03857, EC 1.3.3.6, 1.3.8.7). Catalysed by acyl-CoA oxidase: acrC2; acyl-CoA dehydrogenase: acrC1.
(10) 2-trans-Dodecenoyl-CoA <=> (S)-3-Hydroxydodecanoyl-CoA. (S)-3-Hydroxydodecanoyl-CoA <=> 2-trans-Dodecenoyl-CoA + H2O (R04170, EC 4.2.1.17). Catalysed by enoyl-CoA hydratase: echA1; 3-hydroxyacyl-CoA dehydrogenase / enoyl-CoA hydratase / 3-hydroxybutyryl-CoA epimerase: fadJ.
(11) (S)-3-Hydroxydodecanoyl-CoA <=> 3-Oxododecanoyl-CoA. (S)-3-Hydroxydodecanoyl-CoA + NAD+ <=> 3-Oxododecanoyl-CoA + NADH + H+ (R04741, EC 1.1.1.35). Catalysed by 3-hydroxyacyl-CoA dehydrogenase / enoyl-CoA hydratase / 3-hydroxybutyryl-CoA epimerase: fadJ.
(12) 3-Oxododecanoyl-CoA <=> Decanoyl-CoA + Acetyl-CoA. Reaction R04742. No gene is listed for this step.
(13) Decanoyl-CoA <=> trans-Dec-2-enoyl-CoA. Decanoyl-CoA + FAD <=> trans-Dec-2-enoyl-CoA + FADH2 (R04754, EC 1.3.3.6, 1.3.8.7). Catalysed by acyl-CoA oxidase: acrC2; acyl-CoA dehydrogenase: acrC1.
(14) trans-Dec-2-enoyl-CoA <=> (S)-Hydroxydecanoyl-CoA. (S)-Hydroxydecanoyl-CoA <=> trans-Dec-2-enoyl-CoA + H2O (R04744, EC 4.2.1.17). Catalysed by enoyl-CoA hydratase: echA1; 3-hydroxyacyl-CoA dehydrogenase / enoyl-CoA hydratase / 3-hydroxybutyryl-CoA epimerase: fadJ.
(15) (S)-Hydroxydecanoyl-CoA <=> 3-Oxodecanoyl-CoA. Reaction R04743. No gene is listed for this step.
(16) 3-Oxodecanoyl-CoA <=> Octanoyl-CoA + Acetyl-CoA. Reaction R03778. No gene is listed for this step.
(17) Octanoyl-CoA <=> trans-Oct-2-enoyl-CoA. Octanoyl-CoA + FAD <=> trans-Oct-2-enoyl-CoA + FADH2 (R03777, EC 1.3.3.6, 1.3.8.7). Catalysed by acyl-CoA oxidase: acrC2; acyl-CoA dehydrogenase: acrC1.
(18) trans-Oct-2-enoyl-CoA <=> (S)-3-Hydroxyoctanoyl-CoA. (S)-3-Hydroxyoctanoyl-CoA <=> trans-Oct-2-enoyl-CoA + H2O (R04746, EC 4.2.1.17). Catalysed by enoyl-CoA hydratase: echA1; 3-hydroxyacyl-CoA dehydrogenase / enoyl-CoA hydratase / 3-hydroxybutyryl-CoA epimerase: fadJ.
(19) (S)-3-Hydroxyoctanoyl-CoA <=> 3-Oxooctanoyl-CoA. (S)-3-Hydroxyoctanoyl-CoA + NAD+ <=> 3-Oxooctanoyl-CoA + NADH + H+ (R04745, EC 1.1.1.35). Catalysed by 3-hydroxyacyl-CoA dehydrogenase / enoyl-CoA hydratase / 3-hydroxybutyryl-CoA epimerase: fadJ.
(20) 3-Oxooctanoyl-CoA <=> Hexanoyl-CoA + Acetyl-CoA. Reaction R04747. No gene is listed for this step.
(21) Hexanoyl-CoA <=> trans-Hex-2-enoyl-CoA. Hexanoyl-CoA + FAD <=> trans-Hex-2-enoyl-CoA + FADH2 (R04751, EC 1.3.3.6, 1.3.8.7). Catalysed by acyl-CoA oxidase: acrC2; acyl-CoA dehydrogenase: acrC1.
(22) trans-Hex-2-enoyl-CoA <=> (S)-Hydroxyhexanoyl-CoA. (S)-Hydroxyhexanoyl-CoA <=> trans-Hex-2-enoyl-CoA + H2O (R04749, EC 4.2.1.17). Catalysed by enoyl-CoA hydratase: echA1; 3-hydroxyacyl-CoA dehydrogenase / enoyl-CoA hydratase / 3-hydroxybutyryl-CoA epimerase: fadJ.
(23) (S)-Hydroxyhexanoyl-CoA <=> 3-Oxohexanoyl-CoA. (S)-Hydroxyhexanoyl-CoA + NAD+ <=> 3-Oxohexanoyl-CoA + NADH + H+ (R04748, EC 1.1.1.35). Catalysed by 3-hydroxyacyl-CoA dehydrogenase / enoyl-CoA hydratase / 3-hydroxybutyryl-CoA epimerase: fadJ.
(24) 3-Oxohexanoyl-CoA <=> Butanoyl-CoA + Acetyl-CoA. Acetyl-CoA + Butanoyl-CoA <=> CoA + 3-Oxohexanoyl-CoA (R01177, EC 2.3.1.9). Catalysed by acetyl-CoA C-acetyltransferase: fadA (CHEID_00855), fadI (CHEID_04425), CHEID_08070.
(25) Butanoyl-CoA <=> Crotonoyl-CoA. Butanoyl-CoA + FAD <=> FADH2 + Crotonoyl-CoA (R01175, EC 1.3.3.6, 1.3.8.7). Catalysed by acyl-CoA oxidase: acrC2; acyl-CoA dehydrogenase: acrC1.
(26) Crotonoyl-CoA <=> (S)-3-Hydroxybutanoyl-CoA. (S)-3-Hydroxybutanoyl-CoA <=> Crotonoyl-CoA + H2O (R03026, EC 4.2.1.17). Catalysed by enoyl-CoA hydratase: echA1; 3-hydroxyacyl-CoA dehydrogenase / enoyl-CoA hydratase / 3-hydroxybutyryl-CoA epimerase: fadJ.
(27) (S)-3-Hydroxybutanoyl-CoA <=> Acetoacetyl-CoA. (S)-3-Hydroxybutanoyl-CoA + NAD+ <=> Acetoacetyl-CoA + NADH + H+ (R01975, EC 1.1.1.35). Catalysed by 3-hydroxyacyl-CoA dehydrogenase / enoyl-CoA hydratase / 3-hydroxybutyryl-CoA epimerase: fadJ.
(28) Acetoacetyl-CoA <=> Acetyl-CoA. 2 Acetyl-CoA <=> CoA + Acetoacetyl-CoA (R00238, EC 2.3.1.9). Catalysed by acetyl-CoA C-acetyltransferase: fadA, fadI, CHEID_08070.

Heme biosynthesis, plants and bacteria, glutamate => heme (module M00121, partly present):
(1) L-Glutamate <=> L-Glutamyl-tRNA(Glu). tRNA(Glu) + L-Glutamate + ATP <=> L-Glutamyl-tRNA(Glu) + Diphosphate + AMP (R05578, EC 6.1.1.17). Catalysed by glutamyl-tRNA synthetase: gltX1 (CHEID_06480), gltX2 (CHEID_10065).
(2) L-Glutamyl-tRNA(Glu) <=> (S)-4-Amino-5-oxopentanoate. Reaction R04109 (hemA), as in step 1 of module M00926.
(3) (S)-4-Amino-5-oxopentanoate <=> 5-Aminolevulinate. Reaction R02272 (hemL2), as in step 2 of module M00926.
(4) 5-Aminolevulinate <=> Porphobilinogen. Reaction R00036 (hemB), as in step 3 of module M00926.
(5) Porphobilinogen <=> Hydroxymethylbilane. Reaction R00084 (hemC), as in step 4 of module M00926.
(6) Hydroxymethylbilane <=> Uroporphyrinogen III. Reaction R03165 (nasF), as in step 5 of module M00926.
(7) Uroporphyrinogen III <=> Coproporphyrinogen III. Reaction R03197 (hemE), as in step 6 of module M00926.
(8) Coproporphyrinogen III <=> Protoporphyrinogen IX. Reaction R03220 or R06895. No gene is listed for this step.
(9) Protoporphyrinogen IX <=> Protoporphyrin. Protoporphyrinogen IX + 3 Oxygen <=> Protoporphyrin + 3 Hydrogen peroxide (R03222, EC 1.3.3.4). Catalysed by protoporphyrinogen/coproporphyrinogen III oxidase: hemY.
(10) Protoporphyrin <=> Heme. Protoporphyrin + Fe2+ <=> Heme + 2 H+ (R00310, EC 4.98.1.1). Catalysed by protoporphyrin/coproporphyrin ferrochelatase: hemH.

Riboflavin biosynthesis, plants and bacteria, GTP => riboflavin/FMN/FAD (module M00125, partly present):
(1) GTP <=> 2,5-Diamino-6-(5-phospho-D-ribosylamino)pyrimidin-4(3H)-one. GTP + 4 H2O <=> Formate + 2,5-Diamino-6-(5-phospho-D-ribosylamino)pyrimidin-4(3H)-one + 2 Orthophosphate (R00425, EC 3.5.4.25). Catalysed by 3,4-dihydroxy 2-butanone 4-phosphate synthase / GTP cyclohydrolase II: ribBA (CHEID_05225).
(2) 2,5-Diamino-6-(5-phospho-D-ribosylamino)pyrimidin-4(3H)-one <=> 5-Amino-6-(5'-phosphoribosylamino)uracil. 2,5-Diamino-6-(5-phospho-D-ribosylamino)pyrimidin-4(3H)-one + H2O <=> 5-Amino-6-(5'-phosphoribosylamino)uracil + Ammonia (R03459, EC 3.5.4.26). Catalysed by diaminohydroxyphosphoribosylaminopyrimidine deaminase / 5-amino-6-(5-phosphoribosylamino)uracil reductase: ribD (CHEID_05235).
(3) 5-Amino-6-(5'-phosphoribosylamino)uracil <=> 5-Amino-6-(5'-phospho-D-ribitylamino)uracil. 5-Amino-6-(5'-phospho-D-ribitylamino)uracil + NADP+ <=> 5-Amino-6-(5'-phosphoribosylamino)uracil + NADPH + H+ (R03458, EC 1.1.1.193). Catalysed by diaminohydroxyphosphoribosylaminopyrimidine deaminase / 5-amino-6-(5-phosphoribosylamino)uracil reductase: ribD.
(4) 5-Amino-6-(5'-phospho-D-ribitylamino)uracil <=> 5-Amino-6-(1-D-ribitylamino)uracil. Reaction R07280. No gene is listed for this step.
